Pyrimidine synthesis in Escherichia coli TW10509
Subsystem of AGORA2 Escherichia coli TW10509, a genome-scale metabolic model of Escherichia coli TW10509, version 2.01. It holds 23 reactions and 17 genes.

1. Carbamoyl-Phosphate Synthase (Glutamine-Hydrolysing) (CBPS), EC 6.3.5.5
   2 ATP + L-glutamine + Water + Bicarbonate → 2 ADP + Carbamoyl phosphate + L-glutamate + 2 proton + hydrogenphosphate  (cytosol)
   Genes: 656449.3.3608_1.peg or 656449.3.3609_4.peg

2. aspartate carbamoyltransferase (ASPCT), EC 2.1.3.2
   L-aspartate + Carbamoyl phosphate → N-Carbamoyl-L-aspartate + proton + hydrogenphosphate  (cytosol)
   Genes: 656449.3.3815_5.peg

3. Dihydroorotase (DHORTS), EC 3.5.2.3
   (S)-dihydroorotate + Water ⇌ N-Carbamoyl-L-aspartate + proton  (cytosol)
   Genes: 656449.3.2482_6.peg

4. CTP Synthase (Glutamine) (CTPS2), EC 6.3.4.2
   ATP + L-glutamine + Water + UTP → ADP + CTP + L-glutamate + 2 proton + hydrogenphosphate  (cytosol)
   Genes: 656449.3.564_19.peg

5. dihydoorotic acid dehydrogenase (quinone8) (DHORD2), EC 1.3.5.2
   (S)-dihydroorotate + Ubiquinone-8 → Orotate + Ubiquinol-8  (cytosol)
   Genes: 656449.3.2603_7.peg

6. Orotidine-5-phosphate pyrophosphate phosphoribosyltransferase (OROTPT), EC 2.4.2.10
   Orotate + 5-Phospho-alpha-D-ribose 1-diphosphate → Orotidine 5-phosphate + Diphosphate  (cytosol)
   Genes: 656449.3.4194_13.peg

7. Orotidine-5-Phosphate Decarboxylase (OMPDC), EC 4.1.1.23
   proton + Orotidine 5-phosphate → Carbon dioxide + UMP  (cytosol)
   Genes: 656449.3.2203_14.peg

8. dihydroorotic acid (menaquinone-8) (DHORD5), EC 1.3.5.2
   (S)-dihydroorotate + Menaquinone 8 → Menaquinol 8 + Orotate  (cytosol)
   Genes: 656449.3.2603_7.peg

9. Uridine Kinase (ATP:Uridine) (URIK1), EC 2.7.1.213, 2.7.1.48
   ATP + Uridine → ADP + proton + UMP  (cytosol)
   Genes: ERFG_RS18125

10. cytidine kinase (dCTP:Cytidine) (URIK10), EC 2.7.1.48
   Cytidine + dCTP → CMP + dCDP + proton  (cytosol)
   Genes: ERFG_RS18125

11. cytidine kinase (dUTP:Cytidine) (URIK11), EC 2.7.1.48
   Cytidine + dUTP → CMP + dUDP + proton  (cytosol)
   Genes: ERFG_RS18125

12. cytidine kinase (dATP:Cytidine) (URIK12), EC 2.7.1.48
   Cytidine + dATP → CMP + dADP + proton  (cytosol)
   Genes: ERFG_RS18125

13. cytidine kinase (dGTP:Cytidine) (URIK13), EC 2.7.1.48
   Cytidine + dGTP → CMP + dGDP + proton  (cytosol)
   Genes: ERFG_RS18125

14. cytidine kinase (dTTP:Cytidine) (URIK14), EC 2.7.1.48
   Cytidine + dTTP → CMP + dTDP + proton  (cytosol)
   Genes: ERFG_RS18125

15. uridine kinase (GTP:Uridine) (URIK2), EC 2.7.1.48
   GTP + Uridine → GDP + proton + UMP  (cytosol)
   Genes: ERFG_RS18125

16. uridine kinase (ITP:Uridine) (URIK3), EC 2.7.1.48
   ITP(3-) + Uridine → proton + IDP(3-) + UMP  (cytosol)
   Genes: ERFG_RS18125

17. uridine kinase (UTP:Uridine) (URIK4), EC 2.7.1.48
   Uridine + UTP → proton + UDP + UMP  (cytosol)
   Genes: ERFG_RS18125

18. uridine kinase (dCTP:Uridine) (URIK5), EC 2.7.1.48
   dCTP + Uridine → dCDP + proton + UMP  (cytosol)
   Genes: ERFG_RS18125

19. uridine kinase (dUTP:Uridine) (URIK6), EC 2.7.1.48
   dUTP + Uridine → dUDP + proton + UMP  (cytosol)
   Genes: ERFG_RS18125

20. uridine kinase (dATP:Uridine) (URIK7), EC 2.7.1.48
   dATP + Uridine → dADP + proton + UMP  (cytosol)
   Genes: ERFG_RS18125

21. uridine kinase (dGTP:Uridine) (URIK8), EC 2.7.1.48
   dGTP + Uridine → dGDP + proton + UMP  (cytosol)
   Genes: ERFG_RS18125

22. uridine kinase (dTTP:Uridine) (URIK9), EC 2.7.1.48
   dTTP + Uridine → dTDP + proton + UMP  (cytosol)
   Genes: ERFG_RS18125

23. yUMP synthetase (YUMPS), EC 4.2.1.70
   alpha-D-Ribose 5-phosphate + uracil ⇌ Water + Pseudouridine 5-phosphate  (cytosol)
   Genes: (ERFG_RS19530 and ERFG_RS23910) or (ERFG_RS20835 and ERFG_RS14190 and ERFG_RS07845 and ERFG_RS18870 and ERFG_RS13110 and ERFG_RS13345)

Genes: 656449.3.3815_5.peg, 656449.3.3608_1.peg, 656449.3.3609_4.peg, 656449.3.564_19.peg, 656449.3.2603_7.peg, 656449.3.2482_6.peg, 656449.3.2203_14.peg, 656449.3.4194_13.peg, ERFG_RS18125, ERFG_RS19530, ERFG_RS23910, ERFG_RS20835, ERFG_RS14190, ERFG_RS07845, ERFG_RS18870, ERFG_RS13110, ERFG_RS13345